Pathway: Biosynthesis of nucleotide sugars - Sinorhizobium meliloti 1021
KEGG pathway sme01250
Organism: Sinorhizobium meliloti 1021 (Prokaryotes > Bacteria > Alphaproteobacteria > Sinorhizobium)
The steps and any description are KEGG's general ones. This genome's genes are matched to them by orthology.
Class: Pathway map

UDP-MurNAc biosynthesis, Fru-6P => UDP-MurNAc (module M00995, complete in this genome)
Step 1: D-Fructose 6-phosphate => D-Glucosamine 6-phosphate. L-Glutamine + D-Fructose 6-phosphate <=> L-Glutamate + D-Glucosamine 6-phosphate (R00768, EC 2.6.1.16). Catalysed by glutamine---fructose-6-phosphate transaminase (isomerizing): nodM (SMa0878), glmS (SMc00231), SMc02877.
Step 2: D-Glucosamine 6-phosphate => alpha-D-Glucosamine 1-phosphate. alpha-D-Glucosamine 1-phosphate <=> D-Glucosamine 6-phosphate (R02060, EC 5.4.2.10). Catalysed by phosphoglucosamine mutase: glmM (SMc00637).
Step 3: alpha-D-Glucosamine 1-phosphate => N-Acetyl-alpha-D-glucosamine 1-phosphate. Acetyl-CoA + alpha-D-Glucosamine 1-phosphate <=> CoA + N-Acetyl-alpha-D-glucosamine 1-phosphate (R05332, EC 2.3.1.157). Catalysed by bifunctional UDP-N-acetylglucosamine pyrophosphorylase / glucosamine-1-phosphate N-acetyltransferase: glmU (SMc00232).
Step 4: N-Acetyl-alpha-D-glucosamine 1-phosphate => UDP-N-acetyl-alpha-D-glucosamine. UTP + N-Acetyl-alpha-D-glucosamine 1-phosphate <=> Diphosphate + UDP-N-acetyl-alpha-D-glucosamine (R00416, EC 2.7.7.23). Catalysed by bifunctional UDP-N-acetylglucosamine pyrophosphorylase / glucosamine-1-phosphate N-acetyltransferase: glmU.
Step 5: UDP-N-acetyl-alpha-D-glucosamine => UDP-N-acetyl-3-(1-carboxyvinyl)-D-glucosamine. Phosphoenolpyruvate + UDP-N-acetyl-alpha-D-glucosamine <=> UDP-N-acetyl-3-(1-carboxyvinyl)-D-glucosamine + Orthophosphate (R00660, EC 2.5.1.7). Catalysed by UDP-N-acetylglucosamine 1-carboxyvinyltransferase: murA (SMc02305).
Step 6: UDP-N-acetyl-3-(1-carboxyvinyl)-D-glucosamine => UDP-N-acetylmuramate. UDP-N-acetylmuramate + NAD+ <=> UDP-N-acetyl-3-(1-carboxyvinyl)-D-glucosamine + NADH + H+ (R03191, EC 1.3.1.98). Catalysed by UDP-N-acetylmuramate dehydrogenase: murB (SMc01868). Alternatively: UDP-N-acetylmuramate + NADP+ <=> UDP-N-acetyl-3-(1-carboxyvinyl)-D-glucosamine + NADPH + H+ (R03192, EC 1.3.1.98). Catalysed by UDP-N-acetylmuramate dehydrogenase: murB.

dTDP-L-Rha biosynthesis, Glc-1P => dTDP-L-Rha (module M00793, complete in this genome)
Step 1: D-Glucose 1-phosphate => dTDP-glucose. dTTP + D-Glucose 1-phosphate <=> Diphosphate + dTDP-glucose (R02328, EC 2.7.7.24). Catalysed by glucose-1-phosphate thymidylyltransferase: wgaG (SM_b21324).
Step 2: dTDP-glucose => dTDP-4-oxo-6-deoxy-D-glucose. dTDP-glucose <=> dTDP-4-oxo-6-deoxy-D-glucose + H2O (R06513, EC 4.2.1.46). Catalysed by dTDP-glucose 4,6-dehydratase: wgaI (SM_b21326).
Step 3: dTDP-4-oxo-6-deoxy-D-glucose <=> dTDP-4-dehydro-beta-L-rhamnose (R06514, EC 5.1.3.13). Catalysed by dTDP-4-dehydrorhamnose 3,5-epimerase: wgaH (SM_b21325), rmlC (SM_b21428).
Step 4: dTDP-4-dehydro-beta-L-rhamnose => dTDP-L-rhamnose. dTDP-L-rhamnose + NADP+ <=> dTDP-4-dehydro-beta-L-rhamnose + NADPH + H+ (R02777, EC 1.1.1.133). Catalysed by dTDP-4-dehydrorhamnose reductase: wgaJ (SM_b21327).

UDP-Glc biosynthesis, Glc => UDP-Glc (module M00549, complete in this genome)
Step 1: alpha-D-Glucose => alpha-D-Glucose 6-phosphate. ATP + alpha-D-Glucose <=> ADP + alpha-D-Glucose 6-phosphate (R01786, EC 2.7.1.2). Catalysed by glucokinase: glk (SMc02835).
Step 2: alpha-D-Glucose 6-phosphate => D-Glucose 1-phosphate. D-Glucose 1-phosphate <=> alpha-D-Glucose 6-phosphate (R00959, EC 5.4.2.2). Catalysed by phosphoglucomutase: pgm (SMc03925); phosphomannomutase / phosphoglucomutase: manB (SM_b21081).
Step 3: D-Glucose 1-phosphate => UDP-glucose. UTP + D-Glucose 1-phosphate <=> Diphosphate + UDP-glucose (R00289, EC 2.7.7.9). Catalysed by UTP--glucose-1-phosphate uridylyltransferase: exoN (SM_b20960), exoN2 (SMc04023).

UDP-Xyl/L-Ara biosynthesis, UDP-Glc => UDP-Xyl => UDP-L-Ala (module M00997, complete in this genome)
Step 1: UDP-glucose => UDP-glucuronate. UDP-glucose + H2O + 2 NAD+ <=> UDP-glucuronate + 2 NADH + 2 H+ (R00286, EC 1.1.1.22). Catalysed by UDPglucose 6-dehydrogenase: rkpK (SMc02641).
Step 2: UDP-glucuronate => UDP-D-xylose. UDP-glucuronate <=> UDP-D-xylose + CO2 (R01384, EC 4.1.1.35). Catalysed by UDP-glucuronate decarboxylase: rmlB (SM_b20239), SM_b20458.
Step 3: UDP-D-xylose <=> UDP-L-arabinose. UDP-L-arabinose <=> UDP-D-xylose (R01473, EC 5.1.3.5). Catalysed by UDP-arabinose 4-epimerase: SM_b20459.

CMP-KDO biosynthesis, ribulose-5P => CMP-KDO (module M00063, partly present)
Step 1: D-Ribulose 5-phosphate => D-Arabinose 5-phosphate. D-Arabinose 5-phosphate <=> D-Ribulose 5-phosphate (R01530, EC 5.3.1.13). Catalysed by arabinose-5-phosphate isomerase: kpsF1 (SM_b20809), kpsF2 (SM_b20830), kpsF3 (SMc02268).
Step 2: D-Arabinose 5-phosphate => 3-Deoxy-D-manno-octulosonate 8-phosphate. 3-Deoxy-D-manno-octulosonate 8-phosphate + Orthophosphate <=> Phosphoenolpyruvate + D-Arabinose 5-phosphate + H2O (R03254, EC 2.5.1.55). Catalysed by 2-dehydro-3-deoxyphosphooctonate aldolase (KDO 8-P synthase): kdsA (SMc01027).
Step 3: 3-Deoxy-D-manno-octulosonate 8-phosphate => 3-Deoxy-D-manno-octulosonate. Reaction R03350. No gene is listed for this step.
Step 4: 3-Deoxy-D-manno-octulosonate => CMP-3-deoxy-D-manno-octulosonate. CTP + 3-Deoxy-D-manno-octulosonate <=> Diphosphate + CMP-3-deoxy-D-manno-octulosonate (R03351, EC 2.7.7.38). Catalysed by 3-deoxy-manno-octulosonate cytidylyltransferase (CMP-KDO synthetase): kdsB (SMc02898).

CDP-Tyv biosynthesis, Glc-1P => CDP-Par => CDP-Tyv (module M01029, partly present)
Step 1: D-Glucose 1-phosphate => CDP-glucose. CTP + D-Glucose 1-phosphate <=> Diphosphate + CDP-glucose (R00956, EC 2.7.7.33). Catalysed by glucose-1-phosphate cytidylyltransferase: SM_b21058, SM_b21059, ddhA (SM_b21416).
Step 2: CDP-glucose => CDP-4-dehydro-6-deoxy-D-glucose. CDP-glucose <=> CDP-4-dehydro-6-deoxy-D-glucose + H2O (R02426, EC 4.2.1.45). Catalysed by CDP-glucose 4,6-dehydratase: ddhB (SM_b21417).
Step 3: CDP-4-dehydro-6-deoxy-D-glucose => CDP-4-dehydro-3,6-dideoxy-D-glucose. Reaction R03391 or R03392. No gene is listed for this step.
Step 4: CDP-4-dehydro-3,6-dideoxy-D-glucose => CDP-3,6-dideoxy-D-glucose. Reaction R04265. No gene is listed for this step.
Step 5: CDP-3,6-dideoxy-D-glucose <=> CDP-3,6-dideoxy-D-mannose (R04266, EC 5.1.3.10). Catalysed by CDP-paratose 2-epimerase: tyv_OR_Smb20244 (SM_b20244).

UDP-MurNAc biosynthesis, anhMurNAc => UDP-MurNAc (module M00996, partly present)
Step 1: 1,6-Anhydro-N-acetyl-beta-muramate => N-Acetylmuramic acid 6-phosphate. ATP + 1,6-Anhydro-N-acetyl-beta-muramate + H2O <=> ADP + N-Acetylmuramic acid 6-phosphate (R12755, EC 2.7.1.170). Catalysed by anhydro-N-acetylmuramic acid kinase: anmK (SMc00527).
Step 2: N-Acetylmuramic acid 6-phosphate => N-Acetylmuramate. Reaction R11785. No gene is listed for this step.
Step 3: N-Acetylmuramate => N-Acetylmuramic acid alpha-1-phosphate. N-Acetylmuramate + ATP <=> N-Acetylmuramic acid alpha-1-phosphate + ADP (R11024, EC 2.7.1.221). Catalysed by N-acetylmuramate 1-kinase: SMc02757.
Step 4: N-Acetylmuramic acid alpha-1-phosphate => UDP-N-acetylmuramate. N-Acetylmuramic acid alpha-1-phosphate + UTP <=> UDP-N-acetylmuramate + Diphosphate (R11025, EC 2.7.7.99). Catalysed by N-acetyl-alpha-D-muramate 1-phosphate uridylyltransferase: SMc02758.

GDP-Man biosynthesis, Fru-6P => GDP-Man (module M01000, partly present)
Step 1: D-Fructose 6-phosphate <=> D-Mannose 6-phosphate. D-Mannose 6-phosphate <=> D-Fructose 6-phosphate (R00772, EC 5.3.1.8). Catalysed by mannose-6-phosphate isomerase: pmi (SMc03111).
Step 2: D-Mannose 6-phosphate <=> D-Mannose 1-phosphate (R01818, EC 5.4.2.8). Catalysed by phosphomannomutase / phosphoglucomutase: manB.
Step 3: D-Mannose 1-phosphate => GDP-mannose. Reaction R00885. No gene is listed for this step.

Further reactions
UDP-N-acetyl-alpha-D-glucosamine => UDP-N-acetyl-2-amino-2-deoxy-D-glucuronate. UDP-N-acetyl-alpha-D-glucosamine + 2 NAD+ + H2O <=> UDP-N-acetyl-2-amino-2-deoxy-D-glucuronate + 2 NADH + 2 H+ (R00421, EC 1.1.1.136). Catalysed by UDP-N-acetyl-D-glucosamine dehydrogenase: SM_b21051, SM_b21256.
UDP-glucuronate <=> UDP-D-galacturonate (R01385, EC 5.1.3.6). Catalysed by UDP-glucuronate 4-epimerase: lpsL (SMc02640).
UDP-glucose <=> UDP-alpha-D-galactose (R00291, EC 5.1.3.2). Catalysed by UDP-glucose 4-epimerase: exoB (SM_b20942), galE (SMc02252).
D-Glucose 1-phosphate => ADP-glucose. ATP + D-Glucose 1-phosphate <=> Diphosphate + ADP-glucose (R00948, EC 2.7.7.27). Catalysed by glucose-1-phosphate adenylyltransferase: glgC (SMc03923).
dTDP-6-deoxy-beta-L-talose <=> dTDP-L-rhamnose (R10279, EC 5.1.3.25). Catalysed by dTDP-L-rhamnose 4-epimerase: SM_b20245.
alpha-D-Glucose 6-phosphate <=> D-Fructose 6-phosphate (R13199, EC 5.3.1.9). Catalysed by glucose-6-phosphate isomerase: pgi (SMc02163).
UDP-glucose => UDP-6-sulfoquinovose. UDP-glucose + Sulfite <=> UDP-6-sulfoquinovose + H2O (R05775, EC 3.13.1.1). Catalysed by UDP-sulfoquinovose synthase: sqdB (SMc03961).
N-Acetyl-D-glucosamine => N-Acetyl-alpha-D-glucosamine 1-phosphate. N-Acetyl-D-glucosamine + ATP <=> N-Acetyl-alpha-D-glucosamine 1-phosphate + ADP (R08968, EC 2.7.1.162, 2.7.1.-). Catalysed by N-acetylmuramate 1-kinase: SMc02757.
D-Fructose => D-Fructose 6-phosphate. ATP + D-Fructose <=> ADP + D-Fructose 6-phosphate (R00760, EC 2.7.1.4). Catalysed by fructokinase: frk (SMc02164), mak (SMc03109).

Modules complete in this genome
UDP-Glc biosynthesis, Glc => UDP-Glc (M00549)
dTDP-L-Rha biosynthesis, Glc-1P => dTDP-L-Rha (M00793)
UDP-GlcNAc biosynthesis, prokaryotes, Fru-6P => UDP-GlcNAc (M00909)
UDP-MurNAc biosynthesis, Fru-6P => UDP-MurNAc (M00995)
UDP-Xyl/L-Ara biosynthesis, UDP-Glc => UDP-Xyl => UDP-L-Ala (M00997)
UDP-GlcA/GalA biosynthesis, UDP-Glc => UDP-GlcA => UDP-GalA (M00999)
